Pathway: Galactose metabolism - Helicobacter pylori P12
KEGG pathway hpp00052
Organism: Helicobacter pylori P12 (Prokaryotes > Bacteria > Campylobacterota > Helicobacter)
The steps and any description are KEGG's general ones. This genome's genes are matched to them by orthology.
Class: Metabolism > Carbohydrate metabolism

## Reactions
UDP-alpha-D-galactose <=> UDP-glucose. UDP-glucose <=> UDP-alpha-D-galactose (R00291, EC 5.1.3.2). Catalysed by UDP-glucose 4-epimerase: galE (HPP12_1060).
alpha-D-Glucose <=> alpha-D-Glucose 6-phosphate. ATP + alpha-D-Glucose <=> ADP + alpha-D-Glucose 6-phosphate (R01786, EC 2.7.1.2). Catalysed by glucokinase: glk (HPP12_1068).
D-Glucose 1-phosphate <=> UDP-glucose. UTP + D-Glucose 1-phosphate <=> Diphosphate + UDP-glucose (R00289, EC 2.7.7.9). Catalysed by UTP--glucose-1-phosphate uridylyltransferase: galU (HPP12_0659).
D-Glucose 1-phosphate <=> alpha-D-Glucose 6-phosphate (R00959, EC 5.4.2.2). Catalysed by phosphomannomutase / phosphoglucomutase: HPP12_1241.
